Thiamin biosynthesis in Prochlorococcus marinus subsp. pastoris str. CCMP1986
Subsystem of Prochlorococcus marinus subsp. pastoris str. CCMP1986 SEED model (ModelSEED/ProjectNotebooks), a genome-scale metabolic model of Prochlorococcus marinus subsp. pastoris str. CCMP1986. It holds 11 reactions and 8 genes.

reaction | equation | compartment | EC | gene rule | PMID
rxn07291 | ATP + C15810 ⇌ PPi + C15813 | cytosol | 2.7.7.73 | peg.1565 | -
rxn01537: Thiamin hydrolase | H2O + Thiamin ⇌ H+ + Toxopyrimidine + 4-Methyl-5--2-hydroxyethyl-thiazole | cytosol | 3.5.99.2 | peg.355 | -
rxn02485 | Toxopyrimidine → AIR | cytosol | - | peg.1607 | -
rxn02484: ATP:4-amino-5-hydroxymethyl-2-methylpyrimidine 5-phosphotransferase | ATP + Toxopyrimidine ⇌ ADP + 4-Amino-5-phosphomethyl-2-methylpyrimidine | cytosol | 2.7.1.49 | peg.356 | -
rxn03108: ATP:4-amino-2-methyl-5-phosphomethylpyrimidine phosphotransferase | ATP + 4-Amino-5-phosphomethyl-2-methylpyrimidine ⇌ ADP + 4-Amino-2-methyl-5-diphosphomethylpyrimidine | cytosol | 2.7.4.7 | peg.356 | -
rxn02305: 2-Methyl-4-amino-5-hydroxymethylpyrimidine-diphosphate:4-methyl-5- | H+ + 4-Methyl-5--2-phosphoethyl-thiazole + 4-Amino-2-methyl-5-diphosphomethylpyrimidine ⇌ PPi + Thiamine phosphate | cytosol | 2.5.1.3 | peg.1270 | -
rxn00438: ATP:thiamin-phosphate phosphotransferase | ATP + Thiamine phosphate ⇌ ADP + TPP | cytosol | 2.7.4.16 | peg.24 | -
rxn07295: glycine oxidase | Glycine → 3 H+ + Iminoglycine | cytosol | 1.4.3.19 | peg.47 | -
rxn07297 | L-Tyrosine + Iminoglycine + C15815 ⇌ 4-Methyl-5--2-phosphoethyl-thiazole | cytosol | - | peg.1660 | -
rxn07296 | L-Tyrosine + 1-deoxy-D-xylulose5-phosphate + C15815 ⇌ 4-Methyl-5--2-phosphoethyl-thiazole | cytosol | - | peg.1660 | -
rxn07294 | C15814 ⇌ C15815 | cytosol | 2.7.7.73 | peg.1565 | -